Reactions with no subsystem in an organism or community that the file does not name (part 5 of 6)
Subsystem of model_updatedBiggDatabase (BioSystemsUM/bit-analysis), a genome-scale metabolic model of an organism or community that the file does not name. It holds 855 reactions and 391 genes.

548. h c+malACP c+myrsACP c→ACP c+co2 c+3oxhdACP c (3OAS160_2__cytop)
   h c H+ + malACP c Malonyl-[acyl-carrier protein] + myrsACP c Myristoyl-ACP (n-C14:0ACP) → co2 c CO2 CO2 + ACP c Acyl carrier protein + 3oxhdACP c 3-oxohexadecanoyl-acp  (cytosol)
   Genes: WP_011681314 and WP_011226161

549. gly c+2.0h c+lip2 c→h2o c+lip2g c (LIP2GT__cytop)
   2 h c H+ + gly c Glycine + lip2 c Ditrans,octacis-undecaprenyldiphospho-N-acetyl-(N-acetyl-beta-D-glucosaminyl)muramoyl-L-alanyl-gamma-D-glutamyl-L-lysyl-D-alanyl-D-alanine → lip2g c Ditrans,octacis-undecaprenyldiphospho-N-acetyl-(N-acetylglucosaminyl)muramoyl-L-alanyl-gamma-D-isoglutaminyl-L-lysyl-(N6-glycyl)-D-alanyl-D-alanine + h2o c H2O H2O  (cytosol)
   Genes: WP_014621219 or WP_011226738 or WP_002950819

550. 2.0gly c+lip2g c→2.0h2o c+lip2g3 c (LIP2GT2__cytop)
   2 gly c Glycine + lip2g c Ditrans,octacis-undecaprenyldiphospho-N-acetyl-(N-acetylglucosaminyl)muramoyl-L-alanyl-gamma-D-isoglutaminyl-L-lysyl-(N6-glycyl)-D-alanyl-D-alanine → 2 h2o c H2O H2O + lip2g3 c Ditrans,octacis-undecaprenyldiphospho-N-acetyl-(N-acetylglucosaminyl)muramoyl-L-alanyl-gamma-D-isoglutaminyl-L-lysyl-(glycyl)3-D-alanyl-D-alanine  (cytosol)
   Genes: WP_014621219 or WP_011226738 or WP_002950819

551. 2.0gly c+lip2g3 c→2.0h2o c+pepm c (LIP2GT3__cytop)
   2 gly c Glycine + lip2g3 c Ditrans,octacis-undecaprenyldiphospho-N-acetyl-(N-acetylglucosaminyl)muramoyl-L-alanyl-gamma-D-isoglutaminyl-L-lysyl-(glycyl)3-D-alanyl-D-alanine → 2 h2o c H2O H2O + pepm c Peptidoglycan monomer: ditrans,octacis-undecaprenyldiphospho-N-acetyl-(N-acetylglucosaminyl)muramoyl-L-alanyl-gamma-D-isoglutaminyl-L-lysyl-(glycyl)5-D-alanyl-D-alanine  (cytosol)
   Genes: WP_011226738

552. h c+malACP c+8mdACP c→3oddecACP c+ACP c+co2 c (8MDAM__cytop)
   h c H+ + malACP c Malonyl-[acyl-carrier protein] + 8mdACP c 8-methyl-decanoyl-ACP → co2 c CO2 CO2 + ACP c Acyl carrier protein + 3oddecACP c 3-Oxododecanoyl-[acyl-carrier protein]  (cytosol)
   Genes: WP_011681314 and WP_011226161

553. air c+co2 c⇌5aizc c+h c (AIRCr__cytop), EC 4.1.1.21
   co2 c CO2 CO2 + air c 5-amino-1-(5-phospho-D-ribosyl)imidazole ⇌ h c H+ + 5aizc c 5-amino-1-(5-phospho-D-ribosyl)imidazole-4-carboxylate  (cytosol)
   Genes: WP_014622015 or (WP_157738619 and WP_014622015)

554. 5aizc c⇌5caiz c (AIRC3__cytop), EC 5.4.99.18
   5aizc c 5-amino-1-(5-phospho-D-ribosyl)imidazole-4-carboxylate ⇌ 5caiz c 5-phosphoribosyl-5-carboxyaminoimidazole  (cytosol)
   Genes: WP_014622015

555. 5aizc c+asp L c+atp c→25aics c+adp c+h c+pi c (PRASCSi__cytop), EC 6.3.2.6
   5aizc c 5-amino-1-(5-phospho-D-ribosyl)imidazole-4-carboxylate + asp L c L-Aspartate + atp c ATP C10H12N5O13P3 → pi c Phosphate + adp c ADP C10H12N5O10P2 + h c H+ + 25aics c (S)-2-[5-Amino-1-(5-phospho-D-ribosyl)imidazole-4-carboxamido]succinate  (cytosol)
   Genes: WP_011681624

556. atp c+g1p c+h c→adpglc c+ppi c (GLGC__cytop), EC 2.7.7.27
   h c H+ + g1p c D-Glucose 1-phosphate + atp c ATP C10H12N5O13P3 → ppi c Diphosphate + adpglc c ADPglucose C16H23N5O15P2  (cytosol)
   Genes: WP_014621547

557. h c+malACP c+15mhdACP c→ACP c+co2 c+17m3ohdACP c (15MHDAAD__cytop)
   15mhdACP c 15-methyl-hexa-decanoyl-ACP + h c H+ + malACP c Malonyl-[acyl-carrier protein] → co2 c CO2 CO2 + ACP c Acyl carrier protein + 17m3ohdACP c 17-methyl-3-oxo-hexa-decanoyl-ACP  (cytosol)
   Genes: WP_011681314 and WP_011226161

558. 2.0h c+malACP c+myrsACP c+nadph c→ACP c+co2 c+h2o c+hdeACP c+nadp c (FASC161ACP__cytop)
   2 h c H+ + nadph c Nicotinamide adenine dinucleotide phosphate - reduced + malACP c Malonyl-[acyl-carrier protein] + myrsACP c Myristoyl-ACP (n-C14:0ACP) → hdeACP c Cis-hexadec-9-enoyl-[acyl-carrier protein] (n-C16:1) + co2 c CO2 CO2 + ACP c Acyl carrier protein + nadp c Nicotinamide adenine dinucleotide phosphate + h2o c H2O H2O  (cytosol)
   Genes: (WP_014621118 and WP_014621930 and WP_011227545) or (WP_002946490 and WP_041828975 and WP_011226161 and WP_014621930)

559. ahdt c⇌h c+pppi c+6pthp c (PTHPS_1__cytop)
   ahdt c 2-Amino-4-hydroxy-6-(erythro-1,2,3-trihydroxypropyl)dihydropteridine triphosphate ⇌ h c H+ + pppi c Inorganic triphosphate + 6pthp c 6-Pyruvoyl-5,6,7,8-tetrahydropterin  (cytosol)
   Genes: WP_011226473

560. h c+osuc c→akg c+co2 c (OSUCCL__cytop)
   h c H+ + osuc c Oxalosuccinate → akg c 2-Oxoglutarate + co2 c CO2 CO2  (cytosol)
   Genes: WP_014622016 or WP_002947785

561. acorn c+akg c⇌acg5sa c+glu L c (ACOTA__cytop), EC 2.6.1.11
   akg c 2-Oxoglutarate + acorn c N2-Acetyl-L-ornithine ⇌ glu L c L-Glutamate + acg5sa c N-Acetyl-L-glutamate 5-semialdehyde  (cytosol)
   Genes: WP_014621363

562. accoa c+glu L c→acglu c+coa c+h c (ACGS__cytop), EC 2.3.1.1
   accoa c Acetyl-CoA + glu L c L-Glutamate → acglu c N-Acetyl-L-glutamate + h c H+ + coa c Coenzyme A  (cytosol)
   Genes: WP_014607954

563. h c+pphn c→co2 c+h2o c+phpyr c (PPNDH__cytop), EC 4.2.1.91, 4.2.1.51
   h c H+ + pphn c Prephenate → phpyr c Phenylpyruvate + co2 c CO2 CO2 + h2o c H2O H2O  (cytosol)
   Genes: WP_014621157

564. phe L c+indpyr c⇌phpyr c+trp L c (araphe3__cytop)
   indpyr c Indolepyruvate C11H8NO3 + phe L c L-Phenylalanine ⇌ phpyr c Phenylpyruvate + trp L c L-Tryptophan  (cytosol)
   Genes: WP_166486011 or WP_014621339 or WP_080998444 or WP_002947786 or WP_002953361

565. o2 c+phpyr c→h c+oxa c+bzal c (PHPYROX__cytop)
   phpyr c Phenylpyruvate + o2 c O2 O2 → oxa c Oxalate + h c H+ + bzal c Benzaldehyde  (cytosol)

566. dttp c+g1p c+h c→ppi c+dtdpglc c (G1PTMT__cytop)
   h c H+ + g1p c D-Glucose 1-phosphate + dttp c DTTP C10H13N2O14P3 → dtdpglc c DTDPglucose + ppi c Diphosphate  (cytosol)
   Genes: WP_001097579

567. dtdpglc c→dtdp4d6dg c+h2o c (TDPGDH_1__cytop)
   dtdpglc c DTDPglucose → dtdp4d6dg c DTDP-4-dehydro-6-deoxy-D-glucose + h2o c H2O H2O  (cytosol)
   Genes: WP_002886340 or WP_002885820

568. dtdp4d6dg c→dtdp4d6dm c (TDPDRE__cytop), EC 5.1.3.13
   dtdp4d6dg c DTDP-4-dehydro-6-deoxy-D-glucose → dtdp4d6dm c DTDP-4-dehydro-6-deoxy-L-mannose  (cytosol)
   Genes: WP_011681518

569. cpppg3 c+2.0h c+o2 c→2.0co2 c+2.0h2o c+pppg9 c (CPPPGO__cytop), EC 1.3.3.3
   2 h c H+ + cpppg3 c Coproporphyrinogen III + o2 c O2 O2 → 2 co2 c CO2 CO2 + 2 h2o c H2O H2O + pppg9 c Protoporphyrinogen IX  (cytosol)
   Genes: WP_014621268

570. dcmp c+h c+h2o c⇌dump c+nh4 c (DCMPDA__cytop), EC 3.5.4.12
   dcmp c DCMP C9H12N3O7P + h c H+ + h2o c H2O H2O ⇌ dump c DUMP C9H11N2O8P + nh4 c Ammonium  (cytosol)
   Genes: WP_014621862

571. dump c+mlthf c→dhf c+dtmp c (TMDS_copy1__cytop), EC 2.1.1.45
   mlthf c 5,10-Methylenetetrahydrofolate + dump c DUMP C9H11N2O8P → dtmp c DTMP C10H13N2O8P + dhf c 7,8-Dihydrofolate  (cytosol)

572. dump c+h2o c→duri c+h c+pi c (NTD1_1__cytop)
   dump c DUMP C9H11N2O8P + h2o c H2O H2O → pi c Phosphate + h c H+ + duri c Deoxyuridine  (cytosol)
   Genes: WP_002936460

573. atp c+duri c→adp c+dump c+h c (DURIK1__cytop), EC 2.7.1.145, 2.7.1.21
   duri c Deoxyuridine + atp c ATP C10H12N5O13P3 → adp c ADP C10H12N5O10P2 + h c H+ + dump c DUMP C9H11N2O8P  (cytosol)
   Genes: WP_002936460

574. akg c+phe L c⇌glu L c+phpyr c (PHETA1__cytop), EC 2.6.1.57, 2.6.1.5, 2.6.1.1, 2.6.1.9
   akg c 2-Oxoglutarate + phe L c L-Phenylalanine ⇌ phpyr c Phenylpyruvate + glu L c L-Glutamate  (cytosol)
   Genes: WP_011681498 or WP_166486011 or WP_014621339 or WP_080998444 or WP_002947786 or WP_002953361 or WP_002952134

575. atp c+glu L c+trnagln c→amp c+ppi c+glutrna gln c (GLUTRS_Gln__cytop), EC 6.1.1.24
   glu L c L-Glutamate + trnagln c TRNA(Gln) + atp c ATP C10H12N5O13P3 → amp c AMP C10H12N5O7P + ppi c Diphosphate + glutrna gln c L-Glutamyl-tRNA(Gln)  (cytosol)
   Genes: WP_002945924

576. atp c+gln L c+h2o c+glutrna gln c→adp c+glntrna c+glu L c+h c+pi c (GLNTRAT__cytop), EC 6.3.5.7
   atp c ATP C10H12N5O13P3 + h2o c H2O H2O + gln L c L-Glutamine + glutrna gln c L-Glutamyl-tRNA(Gln) → pi c Phosphate + adp c ADP C10H12N5O10P2 + h c H+ + glu L c L-Glutamate + glntrna c L-Glutaminyl-tRNA(Gln)  (cytosol)
   Genes: WP_002889928 and WP_100262602 and WP_014621727

577. akg c+cys L c⇌glu L c+mercppyr c (CYSTA__cytop), EC 2.6.1.1, 2.6.1.3
   akg c 2-Oxoglutarate + cys L c L-Cysteine ⇌ glu L c L-Glutamate + mercppyr c Mercaptopyruvate  (cytosol)
   Genes: WP_166486011 or WP_014621339 or WP_080998444 or WP_002947786 or WP_002953361 or WP_002952134

578. akg c+trp L c⇌glu L c+indpyr c (TRPTA__cytop), EC 2.6.1.27
   akg c 2-Oxoglutarate + trp L c L-Tryptophan ⇌ indpyr c Indolepyruvate C11H8NO3 + glu L c L-Glutamate  (cytosol)
   Genes: WP_166486011 or WP_014621339 or WP_080998444 or WP_002947786 or WP_002953361

579. atp c+glu L c→adp c+glu5p c (GLU5K__cytop), EC 2.7.2.11
   glu L c L-Glutamate + atp c ATP C10H12N5O13P3 → adp c ADP C10H12N5O10P2 + glu5p c L-Glutamate 5-phosphate  (cytosol)
   Genes: WP_002944716

580. glu L c+imacp c→akg c+hisp c (HSTPT__cytop), EC 2.6.1.9
   glu L c L-Glutamate + imacp c 3-(Imidazol-4-yl)-2-oxopropyl phosphate → akg c 2-Oxoglutarate + hisp c L-Histidinol phosphate  (cytosol)
   Genes: WP_011681498

581. h2o c+hisp c→histd c+pi c (HISTP__cytop), EC 3.1.3.15
   hisp c L-Histidinol phosphate + h2o c H2O H2O → pi c Phosphate + histd c L-Histidinol  (cytosol)
   Genes: WP_014621156

582. h2o c+histd c+2.0nad c→3.0h c+his L c+2.0nadh c (HISTD__cytop), EC 1.1.1.23
   histd c L-Histidinol + 2 nad c Nicotinamide adenine dinucleotide + h2o c H2O H2O → 3 h c H+ + 2 nadh c Nicotinamide adenine dinucleotide - reduced + his L c L-Histidine  (cytosol)
   Genes: WP_011225263

583. atp c+his L c+trnahis c→amp c+histrna c+ppi c (HISTRS__cytop), EC 6.1.1.21
   his L c L-Histidine + trnahis c TRNA(His) + atp c ATP C10H12N5O13P3 → amp c AMP C10H12N5O7P + ppi c Diphosphate + histrna c L-Histidyl-tRNA(His)  (cytosol)
   Genes: WP_011681570

584. h2o c+ala his c⇌ala L c+his L c (AMPEP7__cytop)
   ala his c Ala-His + h2o c H2O H2O ⇌ his L c L-Histidine + ala L c L-Alanine  (cytosol)
   Genes: WP_011680588

585. h2o c+alagly c⇌ala L c+gly c (AMPEP4__cytop)
   alagly c L-alanylglycine + h2o c H2O H2O ⇌ gly c Glycine + ala L c L-Alanine  (cytosol)
   Genes: WP_011680588

586. h2o c+ala L asp L c⇌ala L c+asp L c (AMPEP13__cytop)
   ala L asp L c Ala L asp L C7H11N2O5 + h2o c H2O H2O ⇌ ala L c L-Alanine + asp L c L-Aspartate  (cytosol)
   Genes: WP_011680588

587. asp L c+atp c+trnaasp c→amp c+asptrna c+ppi c (ASPTRS__cytop), EC 6.1.1.12, 6.1.1.23
   trnaasp c TRNA(Asp) + asp L c L-Aspartate + atp c ATP C10H12N5O13P3 → amp c AMP C10H12N5O7P + asptrna c L-Aspartyl-tRNA(Asp) + ppi c Diphosphate  (cytosol)
   Genes: WP_014607922

588. asp L c+atp c+trnaasn c→amp c+ppi c+asptrnaasn c (ASPTRS2__cytop)
   trnaasn c TRNA Asn C10H17O10PR2 + asp L c L-Aspartate + atp c ATP C10H12N5O13P3 → amp c AMP C10H12N5O7P + asptrnaasn c L-Aspartyl-tRNA(Asn) + ppi c Diphosphate  (cytosol)
   Genes: WP_014607922

589. h2o c+gly asp L c⇌asp L c+gly c (AMPEP10__cytop)
   h2o c H2O H2O + gly asp L c Gly asp L C6H9N2O5 ⇌ gly c Glycine + asp L c L-Aspartate  (cytosol)
   Genes: WP_011680588

590. asp L c+gtp c+imp c→dcamp c+gdp c+2.0h c+pi c (ADSS__cytop), EC 6.3.4.4
   imp c IMP C10H11N4O8P + asp L c L-Aspartate + gtp c GTP C10H12N5O14P3 → pi c Phosphate + gdp c GDP C10H12N5O11P2 + 2 h c H+ + dcamp c N6-(1,2-Dicarboxyethyl)-AMP  (cytosol)
   Genes: WP_002950885

591. asp L c+atp c+trnaasn c→amp c+ppi c+asptrna asn c (ASPTRS_Asn__cytop), EC 6.1.1.12, 6.1.1.23
   trnaasn c TRNA Asn C10H17O10PR2 + asp L c L-Aspartate + atp c ATP C10H12N5O13P3 → amp c AMP C10H12N5O7P + ppi c Diphosphate + asptrna asn c L-Aspartyl-tRNA(Asn)  (cytosol)
   Genes: WP_014607922

592. oaa c+Largn c⇌asp L c+pphn c (LASP2OA__cytop)
   Largn c L-Arogenate + oaa c Oxaloacetate ⇌ pphn c Prephenate + asp L c L-Aspartate  (cytosol)
   Genes: WP_011681498

593. h2o c+gly phe c⇌gly c+phe L c (GLYPHEAP__cytop)
   gly phe c Gly-Phe + h2o c H2O H2O ⇌ gly c Glycine + phe L c L-Phenylalanine  (cytosol)
   Genes: WP_011680588

594. h2o c+gly gln c⇌gln L c+gly c (AMPEP3__cytop)
   h2o c H2O H2O + gly gln c Gly-Gln ⇌ gly c Glycine + gln L c L-Glutamine  (cytosol)
   Genes: WP_011680588

595. gln L c+h2o c+prpp c→glu L c+ppi c+pram c (GLUPRT__cytop), EC 2.4.2.14
   prpp c 5-Phospho-alpha-D-ribose 1-diphosphate + h2o c H2O H2O + gln L c L-Glutamine → glu L c L-Glutamate + ppi c Diphosphate + pram c 5-Phospho-beta-D-ribosylamine  (cytosol)
   Genes: WP_011225269

596. 2.0atp c+gln L c+h2o c+hco3 c→2.0adp c+cbp c+glu L c+2.0h c+pi c (CBPS__cytop), EC 6.3.5.5
   2 atp c ATP C10H12N5O13P3 + h2o c H2O H2O + hco3 c Bicarbonate + gln L c L-Glutamine → pi c Phosphate + 2 adp c ADP C10H12N5O10P2 + 2 h c H+ + glu L c L-Glutamate + cbp c Carbamoyl phosphate  (cytosol)
   Genes: WP_041829007 and WP_014621520

597. chor c+gln L c→anth c+glu L c+h c+pyr c (ANS__cytop), EC 4.1.3.27
   chor c Chorismate + gln L c L-Glutamine → anth c Anthranilate + h c H+ + glu L c L-Glutamate + pyr c Pyruvate  (cytosol)
   Genes: (WP_080998445 and WP_011226937) or WP_011226937

598. gln L c+prlp c→aicar c+eig3p c+glu L c+h c (IG3PS__cytop)
   prlp c 5-[(5-phospho-1-deoxyribulos-1-ylamino)methylideneamino]-1-(5-phosphoribosyl)imidazole-4-carboxamide + gln L c L-Glutamine → aicar c 5-Amino-1-(5-Phospho-D-ribosyl)imidazole-4-carboxamide + h c H+ + glu L c L-Glutamate + eig3p c D-erythro-1-(Imidazol-4-yl)glycerol 3-phosphate  (cytosol)
   Genes: WP_014621543 and WP_041829042 and WP_014621868

599. eig3p c→h2o c+imacp c (IGPDH__cytop), EC 4.2.1.19
   eig3p c D-erythro-1-(Imidazol-4-yl)glycerol 3-phosphate → imacp c 3-(Imidazol-4-yl)-2-oxopropyl phosphate + h2o c H2O H2O  (cytosol)
   Genes: WP_002949411

600. atp c+gln L c+h2o c+xmp c→amp c+glu L c+gmp c+2.0h c+ppi c (GMPS2__cytop), EC 6.3.5.2
   atp c ATP C10H12N5O13P3 + h2o c H2O H2O + xmp c Xanthosine 5'-phosphate + gln L c L-Glutamine → amp c AMP C10H12N5O7P + 2 h c H+ + gmp c GMP C10H12N5O8P + glu L c L-Glutamate + ppi c Diphosphate  (cytosol)
   Genes: WP_011226888

601. atp c+gmp c⇌adp c+gdp c (GK1__cytop), EC 2.7.4.8
   gmp c GMP C10H12N5O8P + atp c ATP C10H12N5O13P3 ⇌ adp c ADP C10H12N5O10P2 + gdp c GDP C10H12N5O11P2  (cytosol)
   Genes: WP_002950172

602. datp c+gmp c⇌dadp c+gdp c (GK2__cytop), EC 2.7.4.8
   gmp c GMP C10H12N5O8P + datp c DATP C10H12N5O12P3 ⇌ gdp c GDP C10H12N5O11P2 + dadp c DADP C10H12N5O9P2  (cytosol)
   Genes: WP_002950172

603. atp c+dadp c⇌adp c+datp c (NDPK8__cytop), EC 2.7.4.6
   dadp c DADP C10H12N5O9P2 + atp c ATP C10H12N5O13P3 ⇌ adp c ADP C10H12N5O10P2 + datp c DATP C10H12N5O12P3  (cytosol)
   Genes: WP_014621351

604. datp c+uri c→dadp c+ump c (DAUPP__cytop)
   datp c DATP C10H12N5O12P3 + uri c Uridine → dadp c DADP C10H12N5O9P2 + ump c UMP C9H11N2O9P  (cytosol)
   Genes: WP_011681745

605. atp c+damp c⇌adp c+dadp c (DADK__cytop), EC 2.7.4.3, 2.7.4.11, 2.7.4.13
   damp c DAMP C10H12N5O6P + atp c ATP C10H12N5O13P3 ⇌ adp c ADP C10H12N5O10P2 + dadp c DADP C10H12N5O9P2  (cytosol)
   Genes: WP_002948103

606. damp c+datp c⇌2.0dadp c (ADKd__cytop)
   datp c DATP C10H12N5O12P3 + damp c DAMP C10H12N5O6P ⇌ 2 dadp c DADP C10H12N5O9P2  (cytosol)
   Genes: WP_002948103

607. cytd c+datp c→cmp c+dadp c (DACTPP__cytop)
   datp c DATP C10H12N5O12P3 + cytd c Cytidine → cmp c CMP C9H12N3O8P + dadp c DADP C10H12N5O9P2  (cytosol)
   Genes: WP_011681745

608. 1.37atp c+0.32datp c+0.18dctp c+0.18dgtp c+0.32dttp c+1.37h2o c→1.37adp c+1.37h c+1.37pi c+ppi c+0.01DNA LLA c (DNAS_LLA__cytop)
   0.32 datp c DATP C10H12N5O12P3 + 0.18 dctp c DCTP C9H12N3O13P3 + 0.18 dgtp c DGTP C10H12N5O13P3 + 0.32 dttp c DTTP C10H13N2O14P3 + 1.37 atp c ATP C10H12N5O13P3 + 1.37 h2o c H2O H2O → 1.37 pi c Phosphate + 1.37 adp c ADP C10H12N5O10P2 + 1.37 h c H+ + ppi c Diphosphate + 0.01 DNA LLA c DNA composition lactis specific  (cytosol)

609. atp c+gln L c+h2o c+utp c→adp c+ctp c+glu L c+2.0h c+pi c (CTPS2__cytop), EC 6.3.4.2
   utp c UTP C9H11N2O15P3 + atp c ATP C10H12N5O13P3 + h2o c H2O H2O + gln L c L-Glutamine → pi c Phosphate + adp c ADP C10H12N5O10P2 + 2 h c H+ + glu L c L-Glutamate + ctp c CTP C9H12N3O14P3  (cytosol)
   Genes: WP_014621493

610. ctp c+mev R c→cdp c+h c+5pmev c (MEVK2__cytop), EC 2.7.1.36
   ctp c CTP C9H12N3O14P3 + mev R c R Mevalonate C6H11O4 → h c H+ + 5pmev c R 5 Phosphomevalonate C6H10O7P + cdp c CDP C9H12N3O11P2  (cytosol)
   Genes: WP_011226824

611. atp c+5pmev c→adp c+5dpmev c (PMEVK__cytop), EC 2.7.4.2
   5pmev c R 5 Phosphomevalonate C6H10O7P + atp c ATP C10H12N5O13P3 → adp c ADP C10H12N5O10P2 + 5dpmev c R 5 Diphosphomevalonate C6H10O10P2  (cytosol)
   Genes: WP_002946740

612. atp c+5dpmev c→adp c+co2 c+ipdp c+pi c (DPMVD__cytop), EC 4.1.1.33
   5dpmev c R 5 Diphosphomevalonate C6H10O10P2 + atp c ATP C10H12N5O13P3 → pi c Phosphate + adp c ADP C10H12N5O10P2 + co2 c CO2 CO2 + ipdp c Isopentenyl diphosphate  (cytosol)
   Genes: WP_014621119

613. grdp c+ipdp c→frdp c+ppi c (GRTT__cytop), EC 2.5.1.10
   grdp c Geranyl diphosphate + ipdp c Isopentenyl diphosphate → ppi c Diphosphate + frdp c Farnesyl diphosphate  (cytosol)
   Genes: WP_014621295

614. frdp c+8.0ipdp c→8.0ppi c+udcpdp c (UDCPDPS__cytop), EC 2.5.1.31
   frdp c Farnesyl diphosphate + 8 ipdp c Isopentenyl diphosphate → 8 ppi c Diphosphate + udcpdp c Undecaprenyl diphosphate  (cytosol)
   Genes: WP_014621952

615. h2o c+udcpdp c→h c+pi c+udcpp c (UDCPDP__cytop)
   udcpdp c Undecaprenyl diphosphate + h2o c H2O H2O → pi c Phosphate + h c H+ + udcpp c Undecaprenyl phosphate  (cytosol)
   Genes: WP_011225614

616. udcpp c+uGgla c→ump c+uaGgla c (PAPPT2__cytop), EC 2.7.8.13
   udcpp c Undecaprenyl phosphate + uGgla c UDP-N-acetylmuramoyl-L-alanyl-gamma-D-glutamyl-L-lysyl-D-alanyl-D-alanine → ump c UMP C9H11N2O9P + uaGgla c Undecaprenyl-diphospho-N-acetylmuramoyl-L-alanyl-gamma-D-glutamyl-L-lysyl-D-alanyl-D-alanine  (cytosol)
   Genes: WP_014621127

617. uacgam c+uaGgla c→h c+udp c+uaaGgla c (UAGPT2__cytop), EC 2.4.1.227
   uacgam c UDP-N-acetyl-D-glucosamine + uaGgla c Undecaprenyl-diphospho-N-acetylmuramoyl-L-alanyl-gamma-D-glutamyl-L-lysyl-D-alanyl-D-alanine → h c H+ + uaaGgla c Undecaprenyl-diphospho-N-acetylmuramoyl-(N-acetylglucosamine)-L-alanyl-gamma-D-glutamyl-L-lysyl-D-alanyl-D-alanine + udp c UDP C9H11N2O12P2  (cytosol)
   Genes: WP_014621858

618. uaaGgla c→h c+udcpdp c+peptido TM c (PPTGS_TM__cytop)
   uaaGgla c Undecaprenyl-diphospho-N-acetylmuramoyl-(N-acetylglucosamine)-L-alanyl-gamma-D-glutamyl-L-lysyl-D-alanyl-D-alanine → h c H+ + udcpdp c Undecaprenyl diphosphate + peptido TM c Peptidoglycan subunit of Thermotoga maritima  (cytosol)

619. uacgam c+uaGgla c⇌udp c+uaaGgla c (UAGPT2_1__cytop)
   uacgam c UDP-N-acetyl-D-glucosamine + uaGgla c Undecaprenyl-diphospho-N-acetylmuramoyl-L-alanyl-gamma-D-glutamyl-L-lysyl-D-alanyl-D-alanine ⇌ uaaGgla c Undecaprenyl-diphospho-N-acetylmuramoyl-(N-acetylglucosamine)-L-alanyl-gamma-D-glutamyl-L-lysyl-D-alanyl-D-alanine + udp c UDP C9H11N2O12P2  (cytosol)
   Genes: WP_014621858

620. trdrd c+udp c→dudp c+h2o c+trdox c (RNDR4__cytop), EC 1.17.4.1
   udp c UDP C9H11N2O12P2 + trdrd c Reduced thioredoxin → dudp c DUDP C9H11N2O11P2 + trdox c Oxidized thioredoxin + h2o c H2O H2O  (cytosol)
   Genes: WP_014621517 and WP_011681251

621. udcpp c+uAgla c→ump c+uaAgla c (PAPPT1__cytop), EC 2.7.8.13
   udcpp c Undecaprenyl phosphate + uAgla c UDP-N-acetylmuramoyl-L-alanyl-D-glutamyl-L-lysyl-D-alanyl-D-alanine → ump c UMP C9H11N2O9P + uaAgla c Undecaprenyl-diphospho-N-acetylmuramoyl-L-alanyl-D-glutamyl-L-lysyl-D-alanyl-D-alanine  (cytosol)
   Genes: WP_014621127

622. uacgam c+uaAgla c→h c+udp c+uaaAgla c (UAGPT1__cytop), EC 2.4.1.227
   uacgam c UDP-N-acetyl-D-glucosamine + uaAgla c Undecaprenyl-diphospho-N-acetylmuramoyl-L-alanyl-D-glutamyl-L-lysyl-D-alanyl-D-alanine → h c H+ + uaaAgla c Undecaprenyl-diphospho-N-acetylmuramoyl-(N-acetylglucosamine)-L-alanyl-D-glutamyl-L-lysyl-D-alanyl-D-alanine + udp c UDP C9H11N2O12P2  (cytosol)
   Genes: WP_014621858

623. uaaAgla c→udcpdp c+PG c (PGGT2__cytop)
   uaaAgla c Undecaprenyl-diphospho-N-acetylmuramoyl-(N-acetylglucosamine)-L-alanyl-D-glutamyl-L-lysyl-D-alanyl-D-alanine → udcpdp c Undecaprenyl diphosphate + PG c Peptidoglycan  (cytosol)
   Genes: (WP_011225359 and WP_014621905 and WP_011681303) or (WP_014621449 and WP_011225359 and WP_011681303)

624. uacgam c+udcpp c→ump c+unaga c (ACGAMT__cytop)
   udcpp c Undecaprenyl phosphate + uacgam c UDP-N-acetyl-D-glucosamine → unaga c Undecaprenyl diphospho N-acetyl-glucosamine + ump c UMP C9H11N2O9P  (cytosol)
   Genes: WP_014621612

625. ipdp c⇌dmpp c (IPDDI__cytop), EC 5.3.3.2
   ipdp c Isopentenyl diphosphate ⇌ dmpp c Dimethylallyl diphosphate  (cytosol)
   Genes: WP_014621702

626. dmpp c+ipdp c→grdp c+ppi c (DMATT__cytop), EC 2.5.1.1
   dmpp c Dimethylallyl diphosphate + ipdp c Isopentenyl diphosphate → grdp c Geranyl diphosphate + ppi c Diphosphate  (cytosol)
   Genes: WP_014621295

627. atp c+cdp c⇌adp c+ctp c (NDPK3__cytop), EC 2.7.4.6
   cdp c CDP C9H12N3O11P2 + atp c ATP C10H12N5O13P3 ⇌ adp c ADP C10H12N5O10P2 + ctp c CTP C9H12N3O14P3  (cytosol)
   Genes: WP_014621351 or WP_014621681

628. ctp c+trdrd c→dctp c+h2o c+trdox c (RNTR3__cytop), EC 1.17.4.2
   ctp c CTP C9H12N3O14P3 + trdrd c Reduced thioredoxin → dctp c DCTP C9H12N3O13P3 + trdox c Oxidized thioredoxin + h2o c H2O H2O  (cytosol)
   Genes: WP_002951382 or WP_014621968 or (WP_002951382 and WP_011227491)

629. dctp c+uri c→dcdp c+ump c (UDCTPP__cytop)
   dctp c DCTP C9H12N3O13P3 + uri c Uridine → dcdp c DCDP C9H12N3O10P2 + ump c UMP C9H11N2O9P  (cytosol)
   Genes: WP_011681745

630. 4ppan c+ctp c+cys L c→4ppcys c+cdp c+h c+pi c (PPNCL__cytop), EC 6.3.2.5
   4ppan c D-4'-Phosphopantothenate + ctp c CTP C9H12N3O14P3 + cys L c L-Cysteine → pi c Phosphate + h c H+ + cdp c CDP C9H12N3O11P2 + 4ppcys c N-((R)-4-Phosphopantothenoyl)-L-cysteine  (cytosol)
   Genes: WP_011681427 or WP_014608655

631. h2o c+gly tyr c⇌gly c+tyr L c (GLYTYRAP__cytop)
   h2o c H2O H2O + gly tyr c Gly-Tyr ⇌ tyr L c L-Tyrosine + gly c Glycine  (cytosol)
   Genes: WP_011680588

632. atp c+gly c+trnagly c→amp c+glytrna c+ppi c (GLYTRS__cytop), EC 6.1.1.14
   gly c Glycine + trnagly c TRNA(Gly) + atp c ATP C10H12N5O13P3 → amp c AMP C10H12N5O7P + ppi c Diphosphate + glytrna c Glycyl-tRNA(Gly)  (cytosol)
   Genes: WP_014621879 and WP_002951083

633. h2o c+gly leu c⇌gly c+leu L c (GLYLEUAP__cytop)
   gly leu c Gly-Leu + h2o c H2O H2O ⇌ gly c Glycine + leu L c L-Leucine  (cytosol)
   Genes: WP_011680588

634. atp c+leu L c+trnaleu c→amp c+leutrna c+ppi c (LEUTRS__cytop), EC 6.1.1.4
   leu L c L-Leucine + trnaleu c TRNA(Leu) + atp c ATP C10H12N5O13P3 → amp c AMP C10H12N5O7P + leutrna c L-Leucyl-tRNA(Leu) + ppi c Diphosphate  (cytosol)
   Genes: WP_014621416

635. atp c+trnatyr c+tyr L c→amp c+ppi c+tyrtrna c (TYRTRS__cytop), EC 6.1.1.1
   trnatyr c TRNA(Tyr) + tyr L c L-Tyrosine + atp c ATP C10H12N5O13P3 → amp c AMP C10H12N5O7P + tyrtrna c L-Tyrosyl-tRNA(Tyr) + ppi c Diphosphate  (cytosol)
   Genes: WP_014622039

636. atp c+phe L c+trnaphe c→amp c+phetrna c+ppi c (PHETRS__cytop), EC 6.1.1.20
   trnaphe c TRNA(Phe) + phe L c L-Phenylalanine + atp c ATP C10H12N5O13P3 → amp c AMP C10H12N5O7P + phetrna c L-Phenylalanyl-tRNA(Phe) + ppi c Diphosphate  (cytosol)
   Genes: (WP_011680773 and WP_011225789 and WP_014621369) or (WP_011680773 and WP_014621369)

637. moadamp c+nadh c+sufsesh c→amp c+moadcosh c+nad c+sufse c (MOADSUx_1__cytop)
   moadamp c MoaD Protein with bound AMP + nadh c Nicotinamide adenine dinucleotide - reduced + sufsesh c SufSE with bound sulfur → amp c AMP C10H12N5O7P + sufse c SufSE sulfur acceptor complex + nad c Nicotinamide adenine dinucleotide + moadcosh c MoaD Protein with thiocarboxylate  (cytosol)
   Genes: WP_004197070 or WP_011225969 or WP_002948269 or WP_014608534 or WP_011681651 or WP_014621574 or WP_011681349 or WP_002948618

638. dhor S c+nad c⇌h c+nadh c+orot c (DHORD6__cytop)
   nad c Nicotinamide adenine dinucleotide + dhor S c (S)-Dihydroorotate → h c H+ + nadh c Nicotinamide adenine dinucleotide - reduced + orot c Orotate C5H3N2O4  (cytosol)
   Genes: WP_002951562 or (WP_002951562 and WP_014621739 and WP_006595173) Closed in the default model.

639. nad c+sbt D c→fru c+h c+nadh c (SBTD_D2__cytop), EC 1.1.1.14, 1.1.1.15
   nad c Nicotinamide adenine dinucleotide + sbt D c D-Sorbitol → fru c D-Fructose + h c H+ + nadh c Nicotinamide adenine dinucleotide - reduced  (cytosol)
   Genes: WP_011681500

640. atp c+fru c→adp c+f6p c+h c (HEX7__cytop), EC 2.7.1.1, 2.7.1.4
   fru c D-Fructose + atp c ATP C10H12N5O13P3 → adp c ADP C10H12N5O10P2 + h c H+ + f6p c D-Fructose 6-phosphate  (cytosol)
   Genes: WP_002949461

641. nad c+dhlam c→h c+nadh c+lpam c (PDHcr__cytop), EC 1.8.1.4
   dhlam_c_Dihydrolipoamide C8H17NOS2 + nad c Nicotinamide adenine dinucleotide → h c H+ + nadh c Nicotinamide adenine dinucleotide - reduced + lpam_c_Lipoamide C8H15NOS2  (cytosol)
   Genes: WP_011681339 or WP_014621055 or WP_011680907

642. h2o c+lald L c+nad c→2.0h c+lac L c+nadh c (LCADi__cytop), EC 1.2.1.22
   nad c Nicotinamide adenine dinucleotide + lald L c L-Lactaldehyde + h2o c H2O H2O → 2 h c H+ + nadh c Nicotinamide adenine dinucleotide - reduced + lac L c L-Lactate  (cytosol)
   Genes: WP_014622019

643. lac L c⇌lac D c (LacR__cytop), EC 5.1.2.1
   lac L c L-Lactate ⇌ lac D c D-Lactate  (cytosol)
   Genes: WP_155105326 or WP_014621062

644. 3c2hmp c+nad c→h c+nadh c+2ip3os c (IPMD_1__cytop)
   3c2hmp c 3-Carboxy-2-hydroxy-4-methylpentanoate + nad c Nicotinamide adenine dinucleotide → h c H+ + nadh c Nicotinamide adenine dinucleotide - reduced + 2ip3os c (2S)-2-isopropyl-3-oxosuccinate  (cytosol)
   Genes: WP_014622016 or WP_002947785

645. betald c+h2o c+nad c→glyb c+2.0h c+nadh c (BETALDHx__cytop), EC 1.2.1.8
   nad c Nicotinamide adenine dinucleotide + betald c Betaine aldehyde + h2o c H2O H2O → 2 h c H+ + nadh c Nicotinamide adenine dinucleotide - reduced + glyb c Glycine betaine  (cytosol)
   Genes: WP_014622019

646. 4abutn c+h2o c+nad c→4abut c+2.0h c+nadh c (ABUTD__cytop), EC 1.2.1.3, 1.2.1.19
   nad c Nicotinamide adenine dinucleotide + 4abutn c 4-Aminobutanal + h2o c H2O H2O → 4abut c 4-Aminobutanoate + 2 h c H+ + nadh c Nicotinamide adenine dinucleotide - reduced  (cytosol)
   Genes: WP_014622019

647. 1pyr5c c+2.0h2o c+nad c→glu L c+h c+nadh c (P5CD__cytop), EC 1.2.1.88, 1.5.1.12
   nad c Nicotinamide adenine dinucleotide + 1pyr5c c 1-Pyrroline-5-carboxylate + 2 h2o c H2O H2O → h c H+ + nadh c Nicotinamide adenine dinucleotide - reduced + glu L c L-Glutamate  (cytosol)
   Genes: WP_014622019

648. atp c+trnatrp c+trp L c→amp c+ppi c+trptrna c (TRPTRS__cytop), EC 6.1.1.2
   trp L c L-Tryptophan + atp c ATP C10H12N5O13P3 + trnatrp c TRNA(Trp) → amp c AMP C10H12N5O7P + ppi c Diphosphate + trptrna c L-Tryptophanyl-tRNA(Trp)  (cytosol)
   Genes: WP_014608678

649. thr L c→acald c+gly c (THRA__cytop), EC 4.1.2.5, 4.1.2.48
   thr L c L-Threonine → acald c Acetaldehyde + gly c Glycine  (cytosol)
   Genes: WP_011681342 or WP_014621357

650. atp c+thr L c→adp c+h c+thrp c (LTHRK__cytop), EC 2.7.1.177
   thr L c L-Threonine + atp c ATP C10H12N5O13P3 → adp c ADP C10H12N5O10P2 + h c H+ + thrp c L-Threonine O-3-phosphate  (cytosol)
   Genes: WP_037622974

651. thr L c→2obut c+nh4 c (THRD_L__cytop), EC 4.3.1.19
   thr L c L-Threonine → 2obut c 2-Oxobutanoate + nh4 c Ammonium  (cytosol)
   Genes: WP_011680651 or WP_002950526 or WP_004197296 or WP_014621367

652. atp c+thr L c+trnathr c→amp c+ppi c+thrtrna c (THRTRS__cytop), EC 6.1.1.3
   thr L c L-Threonine + atp c ATP C10H12N5O13P3 + trnathr c TRNA(Thr) → amp c AMP C10H12N5O7P + ppi c Diphosphate + thrtrna c L-Threonyl-tRNA(Thr)  (cytosol)
   Genes: WP_024704178

653. gal1p c+udpg c⇌g1p c+udpgal c (UGLT__cytop), EC 2.7.7.12
   udpg c UDPglucose + gal1p c Alpha-D-Galactose 1-phosphate ⇌ g1p c D-Glucose 1-phosphate + udpgal c UDPgalactose  (cytosol)

654. udpgal c→udpgalfur c (UDPGALM__cytop), EC 5.4.99.9
   udpgal c UDPgalactose → udpgalfur c UDP-D-galacto-1,4-furanose  (cytosol)
   Genes: WP_011681733

655. 9.8udpgal c+0.01LTAala LLA c→9.8h c+9.8udp c+0.01LTAAlaGal LLA c (GALTAL__cytop)
   9.8 udpgal c UDPgalactose + 0.01 LTAala LLA c Lipoteichoic acid n16 with 038 ala substitutions → 9.8 h c H+ + 0.01 LTAAlaGal LLA c Lipoteichoic acid n16 with 0 38 ala and 062 gal + 9.8 udp c UDP C9H11N2O12P2  (cytosol)

656. udpg c⇌udpgal c (UDPG4E__cytop), EC 5.1.3.2
   udpg c UDPglucose ⇌ udpgal c UDPgalactose  (cytosol)
   Genes: WP_002886340 or WP_002885874 or WP_002885820

657. h2o c+met L c→2obut c+nh4 c+ch4s c (METGL__cytop), EC 4.4.1.11
   met L c L-Methionine + h2o c H2O H2O → 2obut c 2-Oxobutanoate + nh4 c Ammonium + ch4s c Methanethiol CH4S  (cytosol)
   Genes: WP_014621162 or WP_014622059 or WP_014622034

658. atp c+met L c+trnamet c→amp c+mettrna c+ppi c (METTRS__cytop), EC 6.1.1.10
   met L c L-Methionine + atp c ATP C10H12N5O13P3 + trnamet c TRNA(Met) → amp c AMP C10H12N5O7P + ppi c Diphosphate + mettrna c L-Methionyl-tRNA (Met)  (cytosol)
   Genes: WP_014622023 or WP_014608169

659. 10fthf c+mettrna c→fmettrna c+h c+thf c (FMETTRS__cytop), EC 2.1.2.9
   mettrna c L-Methionyl-tRNA (Met) + 10fthf c 10-Formyltetrahydrofolate → h c H+ + thf c 5,6,7,8-Tetrahydrofolate + fmettrna c N-Formylmethionyl-tRNA  (cytosol)
   Genes: WP_014608169

660. atp c+for c+thf c→10fthf c+adp c+pi c (FTHFLi__cytop), EC 6.3.4.3
   for c Formate + thf c 5,6,7,8-Tetrahydrofolate + atp c ATP C10H12N5O13P3 → pi c Phosphate + adp c ADP C10H12N5O10P2 + 10fthf c 10-Formyltetrahydrofolate  (cytosol)
   Genes: WP_011680776

661. amet c+7am7dgtrna c→h c+met L c+ad c+epquetrna c (TRNARI__cytop)
   7am7dgtrna c 7-aminomethyl-7-deazaguanosine34 in tRNA + amet c S-Adenosyl-L-methionine → h c H+ + ad c Acetamide + met L c L-Methionine + epquetrna c Epoxyqueuosine34 in tRNA  (cytosol)
   Genes: WP_011681642

662. h2o c+ad c→ac c+nh4 c (AMID4__cytop), EC 3.5.1.4
   ad c Acetamide + h2o c H2O H2O → ac c Acetate + nh4 c Ammonium  (cytosol)
   Genes: WP_011226459

663. atp c+cys L c+trnacys c→amp c+cystrna c+ppi c (CYSTRS__cytop), EC 6.1.1.15, 6.1.1.16
   trnacys c TRNA(Cys) + atp c ATP C10H12N5O13P3 + cys L c L-Cysteine → amp c AMP C10H12N5O7P + cystrna c L-Cysteinyl-tRNA(Cys) + ppi c Diphosphate  (cytosol)
   Genes: WP_014621063

664. cys L c+h2o c→h2s c+nh4 c+pyr c (CYSDS__cytop), EC 4.4.1.8, 4.4.1.1, 4.4.1.28
   cys L c L-Cysteine + h2o c H2O H2O → pyr c Pyruvate + h2s c Hydrogen sulfide + nh4 c Ammonium  (cytosol)
   Genes: WP_014621162 or WP_014622059 or WP_014622034

665. acser c+h2s c→ac c+cys L c+h c (CYSS__cytop), EC 2.5.1.65, 2.5.1.47
   acser c O-Acetyl-L-serine + h2s c Hydrogen sulfide → ac c Acetate + h c H+ + cys L c L-Cysteine  (cytosol)
   Genes: WP_014621162 or WP_014608766 or WP_109183533 or WP_014622059 or WP_014622034

666. h2o c+ncam c→nac c+nh4 c (NNAM__cytop), EC 3.5.1.19
   ncam c Nicotinamide + h2o c H2O H2O → nac c Nicotinate + nh4 c Ammonium  (cytosol)
   Genes: WP_014621836

667. h2o c+succoa c+thdp c→coa c+sl2a6o c (THDPS__cytop), EC 2.3.1.117
   thdp c 2,3,4,5-Tetrahydrodipicolinate + succoa c Succinyl-CoA + h2o c H2O H2O → sl2a6o c N-Succinyl-2-L-amino-6-oxoheptanedioate + coa c Coenzyme A  (cytosol)
   Genes: WP_153300733

668. hom L c+succoa c→coa c+suchms c (HSST__cytop), EC 2.3.1.46
   hom L c L-Homoserine + succoa c Succinyl-CoA → suchms c O-Succinyl-L-homoserine + coa c Coenzyme A  (cytosol)
   Genes: WP_002947238

669. 4abz c+6hmhptpp c→dhpt c+ppi c (DHPS2__cytop), EC 2.5.1.15
   6hmhptpp c 6-hydroxymethyl-dihydropterin pyrophosphate + 4abz c 4-Aminobenzoate → dhpt c Dihydropteroate + ppi c Diphosphate  (cytosol)
   Genes: WP_014621799

670. chor c→pphn c (CHORM__cytop), EC 5.4.99.5
   chor c Chorismate → pphn c Prephenate  (cytosol)
   Genes: WP_014621026

671. gtp c+uri c→gdp c+h c+ump c (URIK2__cytop), EC 2.7.1.48
   uri c Uridine + gtp c GTP C10H12N5O14P3 → gdp c GDP C10H12N5O11P2 + h c H+ + ump c UMP C9H11N2O9P  (cytosol)
   Genes: WP_011681745

672. dgtp c+uri c→dgdp c+ump c (DGUPP__cytop)
   dgtp c DGTP C10H12N5O13P3 + uri c Uridine → dgdp c DGDP C10H12N5O10P2 + ump c UMP C9H11N2O9P  (cytosol)
   Genes: WP_011681745

673. atp c+dgmp c⇌adp c+dgdp c (DGK1__cytop), EC 2.7.4.8, 2.7.4.12, 2.7.4.13
   dgmp c DGMP C10H12N5O7P + atp c ATP C10H12N5O13P3 ⇌ adp c ADP C10H12N5O10P2 + dgdp c DGDP C10H12N5O10P2  (cytosol)
   Genes: WP_002950172

674. atp c+dgdp c⇌adp c+dgtp c (NDPK5__cytop), EC 2.7.4.6
   dgdp c DGDP C10H12N5O10P2 + atp c ATP C10H12N5O13P3 ⇌ adp c ADP C10H12N5O10P2 + dgtp c DGTP C10H12N5O13P3  (cytosol)
   Genes: WP_014621351

675. uri c+utp c→udp c+ump c (UDUPP__cytop)
   utp c UTP C9H11N2O15P3 + uri c Uridine → udp c UDP C9H11N2O12P2 + ump c UMP C9H11N2O9P  (cytosol)
   Genes: WP_011681745

676. itp c+uri c→h c+idp c+ump c (URIK3__cytop), EC 2.7.1.48
   uri c Uridine + itp c ITP C10H11N4O14P3 → h c H+ + idp c IDP C10H11N4O11P2 + ump c UMP C9H11N2O9P  (cytosol)
   Genes: WP_011681745

677. atp c+idp c⇌adp c+itp c (NDPK9__cytop), EC 2.7.4.6
   idp c IDP C10H11N4O11P2 + atp c ATP C10H12N5O13P3 ⇌ adp c ADP C10H12N5O10P2 + itp c ITP C10H11N4O14P3  (cytosol)
   Genes: WP_014621351

678. amp c+itp c⇌adp c+idp c (ADK4__cytop)
   amp c AMP C10H12N5O7P + itp c ITP C10H11N4O14P3 ⇌ adp c ADP C10H12N5O10P2 + idp c IDP C10H11N4O11P2  (cytosol)
   Genes: WP_002948103

679. atp c+uri c→adp c+h c+ump c (URIK1__cytop), EC 2.7.1.48, 2.7.1.213
   uri c Uridine + atp c ATP C10H12N5O13P3 → adp c ADP C10H12N5O10P2 + h c H+ + ump c UMP C9H11N2O9P  (cytosol)
   Genes: WP_011681745

680. dutp c+h2o c→dump c+h c+ppi c (DUTPDP__cytop), EC 3.6.1.9, 3.6.1.23
   dutp c DUTP C9H11N2O14P3 + h2o c H2O H2O → h c H+ + dump c DUMP C9H11N2O8P + ppi c Diphosphate  (cytosol)
   Genes: WP_002949773

681. cytd c+utp c→cmp c+udp c (UCPP__cytop)
   utp c UTP C9H11N2O15P3 + cytd c Cytidine → cmp c CMP C9H12N3O8P + udp c UDP C9H11N2O12P2  (cytosol)
   Genes: WP_011681745

682. utp c+mev R c→h c+udp c+5pmev c (MEVK4__cytop), EC 2.7.1.36
   utp c UTP C9H11N2O15P3 + mev R c R Mevalonate C6H11O4 → h c H+ + 5pmev c R 5 Phosphomevalonate C6H10O7P + udp c UDP C9H11N2O12P2  (cytosol)
   Genes: WP_011226824

683. dad 5 c+h2o c→5drib c+ade c (5DOAN__cytop)
   h2o c H2O H2O + dad 5 c 5'-Deoxyadenosine → 5drib c 5'-deoxyribose + ade c Adenine  (cytosol)
   Genes: WP_014621699

684. prpp c+ura c→ppi c+ump c (UPPRT__cytop), EC 2.4.2.9
   ura c Uracil + prpp c 5-Phospho-alpha-D-ribose 1-diphosphate → ppi c Diphosphate + ump c UMP C9H11N2O9P  (cytosol)
   Genes: WP_011681527 or WP_014621729

685. 20.0uacgam c+WTA40r c→h c+20.0udp c+WTA40r glcnac c (WTAGLCNACT__cytop)
   20 uacgam c UDP-N-acetyl-D-glucosamine + WTA40r c (Rbo-P)40-[2-(alphaGlcNac)-Rbo-P]-Gro-P-Gro-P-ManNAc-GlcNAc-PP-undecaprenol → h c H+ + WTA40r glcnac c [2-(betaGlcNac)-Rbo-P]n-[2-(alphaGlcNac)-Rbo-P]-Gro-P-Gro-P-ManNAc-GlcNAc-PP-undecaprenol + 20 udp c UDP C9H11N2O12P2  (cytosol)
   Genes: WP_002949638

686. pep c+uacgam c→pi c+uaccg c (UAGCVT__cytop), EC 2.5.1.7
   uacgam c UDP-N-acetyl-D-glucosamine + pep c Phosphoenolpyruvate → pi c Phosphate + uaccg c UDP-N-acetyl-3-O-(1-carboxyvinyl)-D-glucosamine  (cytosol)
   Genes: WP_002953532 or WP_011680842

687. uacgam c⇌udpacgal c (UAG4Ei__cytop), EC 5.1.3.2, 5.1.3.7
   uacgam c UDP-N-acetyl-D-glucosamine ⇌ udpacgal c UDP-N-acetyl-D-galactosamine  (cytosol)
   Genes: WP_002886340 or WP_002885874 or WP_002885820

688. mal L c+uacgam c→h c+udp c+acgamm c (GLCNACAMS__cytop)
   uacgam c UDP-N-acetyl-D-glucosamine + mal L c L-Malate → h c H+ + udp c UDP C9H11N2O12P2 + acgamm c N-acetylglucosaminylmalate  (cytosol)
   Genes: WP_011681131

689. fdp c⇌dhap c+g3p c (FBA__cytop), EC 4.1.2.13
   fdp c D-Fructose 1,6-bisphosphate ⇌ g3p c Glyceraldehyde 3-phosphate + dhap c Dihydroxyacetone phosphate  (cytosol)
   Genes: WP_002952222

690. s17bp c⇌dhap c+e4p c (FBA3__cytop), EC 4.1.2.13
   s17bp c Sedoheptulose 1,7-bisphosphate ⇌ dhap c Dihydroxyacetone phosphate + e4p c D-Erythrose 4-phosphate  (cytosol)
   Genes: WP_002952222

691. e4p c+h2o c+pep c→2dda7p c+pi c (DDPA__cytop), EC 2.5.1.54
   pep c Phosphoenolpyruvate + h2o c H2O H2O + e4p c D-Erythrose 4-phosphate → pi c Phosphate + 2dda7p c 2-Dehydro-3-deoxy-D-arabino-heptonate 7-phosphate  (cytosol)
   Genes: WP_014621809 or WP_014621012

692. 2dda7p c→3dhq c+pi c (DHQS__cytop), EC 4.2.3.4
   2dda7p c 2-Dehydro-3-deoxy-D-arabino-heptonate 7-phosphate → pi c Phosphate + 3dhq c 3-Dehydroquinate  (cytosol)
   Genes: WP_011226584

693. 3dhq c→3dhsk c+h2o c (DHQTi__cytop), EC 4.2.1.10
   3dhq c 3-Dehydroquinate → 3dhsk c 3-Dehydroshikimate + h2o c H2O H2O  (cytosol)
   Genes: WP_002949640

694. ru5p L c⇌xu5p D c (RBP4E__cytop), EC 5.1.3.4
   ru5p L c L-Ribulose 5-phosphate ⇌ xu5p D c D-Xylulose 5-phosphate  (cytosol)
   Genes: WP_002952954

695. prpp c+xan c→ppi c+xmp c (XPPT__cytop), EC 2.4.2.8, 2.4.2.22
   prpp c 5-Phospho-alpha-D-ribose 1-diphosphate + xan c Xanthine → ppi c Diphosphate + xmp c Xanthosine 5'-phosphate  (cytosol)
   Genes: WP_011681301

696. h2o c+xmp c→pi c+xtsn c (NTD10__cytop), EC 3.1.3.5
   h2o c H2O H2O + xmp c Xanthosine 5'-phosphate → pi c Phosphate + xtsn c Xanthosine  (cytosol)
   Genes: WP_011681278

697. atp c+lys L c+uamag c→adp c+h c+pi c+uamagl c (UAMAGLL__cytop)
   lys L c L-Lysine + atp c ATP C10H12N5O13P3 + uamag c UDP-N-acetylmuramoyl-L-alanyl-D-glutamate → pi c Phosphate + adp c ADP C10H12N5O10P2 + h c H+ + uamagl c UDP-N-acetyl-alpha-D-muramoyl-L-alanyl-gamma-D-glutamyl-L-lysine  (cytosol)
   Genes: WP_014621370